Pathway: Oxidative phosphorylation - Sphingopyxis macrogoltabida EY-1
KEGG pathway smag00190
Organism: Sphingopyxis macrogoltabida EY-1 (Prokaryotes > Bacteria > Alphaproteobacteria > Sphingopyxis)
Genes are placed on KEGG's reference pathway by orthology. The organism may not use every step.
Class: Metabolism > Energy metabolism

## Reactions
Succinate + Quinone => Fumarate + Hydroquinone. Quinone + Succinate <=> Hydroquinone + Fumarate (R02164, EC 1.3.5.1). Catalysed by succinate dehydrogenase flavoprotein subunit: AN936_17325; succinate dehydrogenase iron-sulfur subunit: AN936_01295; succinate dehydrogenase cytochrome b subunit: AN936_17335; succinate dehydrogenase membrane anchor subunit: AN936_17330.
Ubiquinone + NADH + H+ => Ubiquinol + NAD+. Ubiquinone + NADH + H+ + 4 H+ <=> Ubiquinol + NAD+ + 4 H+ (R11945, EC 7.1.1.2). Catalysed by NADH-quinone oxidoreductase subunit A: AN936_09305; NADH-quinone oxidoreductase subunit B: AN936_09300; NADH-quinone oxidoreductase subunit C: AN936_09295; NADH-quinone oxidoreductase subunit D: AN936_09290; NADH-quinone oxidoreductase subunit E: AN936_09280; NADH-quinone oxidoreductase subunit F: AN936_09275; NADH-quinone oxidoreductase subunit G: AN936_09265; NADH-quinone oxidoreductase subunit H: AN936_09260; NADH-quinone oxidoreductase subunit I: AN936_09255; NADH-quinone oxidoreductase subunit J: AN936_09250; NADH-quinone oxidoreductase subunit K: AN936_09245; NADH-quinone oxidoreductase subunit L: AN936_09240; NADH-quinone oxidoreductase subunit M: AN936_09235; NADH-quinone oxidoreductase subunit N: AN936_09230.

## Other genes on the map
AN936_09560: ubiquinol-cytochrome c reductase iron-sulfur subunit [K00411; EC 7.1.1.8]
AN936_09555: cytochrome B [K00412]
AN936_09550: cytochrome C [K00413]
AN936_10655: protoheme IX farnesyltransferase [K02257; EC 2.5.1.141]
AN936_10645: cytochrome B562 [K02276; EC 7.1.1.9]
AN936_10660: cytochrome C oxidase subunit I [K02274; EC 7.1.1.9]
AN936_10665: cytochrome C oxidase subunit II [K02275; EC 7.1.1.9]
AN936_10650: cytochrome C oxidase assembly protein [K02258]
AN936_01225: heme A synthase [K02259; EC 1.17.99.9]
AN936_19800: peptidase S41 [K00404; EC 7.1.1.9]
AN936_19795: peptidase S41 [K00405]
AN936_19790: cytochrome C oxidase Cbb3 [K00407]
AN936_19785: cytochrome C oxidase Cbb3 [K00406]
AN936_21340: cytochrome BD ubiquinol oxidase subunit II [K00426; EC 7.1.1.7]
AN936_15515: cytochrome C [K08738]
AN936_15520: cytochrome c, class I [K08738]
AN936_16770: ATP F0F1 synthase subunit alpha [K02111; EC 7.1.2.2, 7.2.2.1]
AN936_16780: ATP synthase F0F1 subunit beta [K02112; EC 7.1.2.2, 7.2.2.1]
AN936_16775: ATP synthase F0F1 subunit gamma [K02115]
AN936_16765: ATP synthase subunit delta [K02113]
atpC (AN936_16785): ATP synthase F0F1 subunit epsilon [K02114]
AN936_08835: ATP synthase F0F1 subunit A [K02108]
AN936_08845: ATPase [K02109]
AN936_08850: ATP synthase subunit B [K02109]
AN936_08840: ATP synthase subunit C [K02110]
AN936_00265: inorganic pyrophosphatase [K01507; EC 3.6.1.1]
AN936_11900: polyphosphate kinase [K00937; EC 2.7.4.1]

## Modules complete in this genome
Cytochrome c oxidase, cbb3-type (M00156)
NADH:quinone oxidoreductase, prokaryotes (M00144)
Succinate dehydrogenase, prokaryotes (M00149)
Cytochrome bc1 complex respiratory unit (M00151)
Cytochrome c oxidase, prokaryotes (M00155)
F-type ATPase, prokaryotes and chloroplasts (M00157)
